AGORA2 Streptococcus pneumoniae GA41688: Tryptophan metabolism
Organism: Streptococcus pneumoniae GA41688
8 reactions and 11 genes.

1. anthranilate synthase (ANS), EC 4.1.3.27
   chorismate + L-glutamine => anthranilate + L-glutamate + H+ + Pyruvate  (cytosol)
   Genes: 760815.3.1778_2.peg or 760815.3.1779_1.peg

2. anthranilate phosphoribosyltransferase (ANPRT), EC 2.4.2.18
   anthranilate + 5-Phospho-alpha-D-ribose 1-diphosphate => Diphosphate + N-(5-Phospho-D-ribosyl)anthranilate  (cytosol)
   Genes: 760815.3.1777_5.peg

3. phosphoribosylanthranilate isomerase (PRAI), EC 5.3.1.24
   N-(5-Phospho-D-ribosyl)anthranilate <=> 1-(2-Carboxyphenylamino)-1-deoxy-D-ribulose 5-phosphate  (cytosol)
   Genes: 760815.3.1775_6.peg

4. indole-3-glycerol-phosphate synthase (IGPS), EC 4.1.1.48
   1-(2-Carboxyphenylamino)-1-deoxy-D-ribulose 5-phosphate + H+ => C-(3-Indolyl)-glycerol 3-phosphate + CO2 + H2O  (cytosol)
   Genes: 760815.3.1776_9.peg

5. tryptophan synthase (indoleglycerol phosphate) (TRPS1), EC 4.2.1.20
   C-(3-Indolyl)-glycerol 3-phosphate + L-serine => Glyceraldehyde 3-phosphate + H2O + L-tryptophan  (cytosol)
   Genes: 760815.3.1773_10.peg or 760815.3.1774_11.peg

6. (1S,2R)-1-C-(indol-3-yl)glycerol 3-phosphate (TRPS3r), EC 4.2.1.20
   C-(3-Indolyl)-glycerol 3-phosphate <=> Glyceraldehyde 3-phosphate + Indole  (cytosol)
   Genes: SPAR74_RS11895 and SPAR74_RS11890

7. tryptophan synthase (indole) (TRPS2), EC 4.2.1.122, 4.2.1.20
   Indole + L-serine => H2O + L-tryptophan  (cytosol)
   Genes: SPAR74_RS11895 and SPAR74_RS11890

8. anthranilate synthase 2 (ANS2), EC 4.1.3.27
   chorismate + Ammonium => anthranilate + H2O + H+ + Pyruvate  (cytosol)
   Genes: SPAR74_RS11915 and SPAR74_RS11920